KBase model GCF_000009345.1: Phenylalanine, tyrosine and tryptophan biosynthesis
Organism: Yersinia enterocolitica subsp. enterocolitica 8081
19 reactions and 21 genes.
The model file names no subsystems; reactions are grouped by the subsystem or pathway that their identifiers have in BiGG, VMH, KEGG or MetaCyc, so a group may be only a fragment of its pathway.

1. ATP:shikimate 3-phosphotransferase (rxn01739_c0), EC 2.7.1.71
   ATP + Shikimate <-> ADP + H+ + 3-phosphoshikimate  (cytosol)
   Genes: YE3975 or YE3188
   KEGG R02412

2. Phosphoenolpyruvate:3-phosphoshikimate 5-O-(1-carboxyvinyl)-transferase (rxn02476_c0), EC 2.5.1.19
   Phosphoenolpyruvate + 3-phosphoshikimate <-> Phosphate + 5-O--1-Carboxyvinyl-3-phosphoshikimate  (cytosol)
   Genes: YE1538
   KEGG R03460

3. 5-O-(1-Carboxyvinyl)-3-phosphoshikimate phosphate-lyase (chorismate-forming) (rxn01255_c0), EC 4.2.3.5
   5-O--1-Carboxyvinyl-3-phosphoshikimate -> Phosphate + Chorismate  (cytosol)
   Genes: YE1281
   KEGG R01714

4. Chorismate pyruvate-lyase (amino-accepting) (rxn00727_c0), EC 4.1.3.27
   L-Glutamine + Chorismate -> Pyruvate + L-Glutamate + H+ + Anthranilate  (cytosol)
   Genes: YE2209 and YE2210
   KEGG R00986

5. N-(5-Phospho-D-ribosyl)anthranilate:pyrophosphate phosphoribosyl-transferase (rxn00791_c0), EC 2.4.2.18
   Anthranilate + PRPP -> PPi + H+ + N-5-phosphoribosyl-anthranilate  (cytosol)
   Genes: YE2211
   KEGG R01073

6. N-(5-Phospho-beta-D-ribosyl)anthranilate ketol-isomerase (rxn02508_c0), EC 5.3.1.24
   N-5-phosphoribosyl-anthranilate <-> 1-(2-carboxyphenylamino)-1-deoxyribulose 5-phosphate  (cytosol)
   Genes: YE2212
   KEGG R03509

7. 1-(2-Carboxyphenylamino)-1-deoxy-D-ribulose-5-phosphate carboxy-lyase(cyclizing) (rxn02507_c0), EC 4.1.1.48
   H+ + 1-(2-carboxyphenylamino)-1-deoxyribulose 5-phosphate -> H2O + CO2 + Indoleglycerol phosphate  (cytosol)
   Genes: YE2212
   KEGG R03508

8. (1S,2R)-1-C-(indol-3-yl)glycerol 3-phosphate D-glyceraldehyde-3-phosphate-lyase (rxn01682_c0), EC 4.1.2.8, 4.2.1.20
   Indoleglycerol phosphate <-> Glyceraldehyde3-phosphate + indol  (cytosol)
   Genes: YE2213 and YE2214
   KEGG R02340

9. L-serine hydro-lyase (adding indole; L-tryptophan-forming) (rxn00474_c0), EC 4.2.1.122, 4.2.1.20
   L-Serine + indol -> H2O + L-Tryptophan  (cytosol)
   Genes: YE2213 and YE2214
   KEGG R00674

10. chorismate pyruvate-lyase (amino-accepting; anthranilate-forming) (rxn00726_c0), EC 4.1.3.27
   NH3 + Chorismate -> H2O + Pyruvate + H+ + Anthranilate  (cytosol)
   Genes: YE2209 and YE2210
   KEGG R00985

11. Chorismate pyruvatemutase (rxn01256_c0), EC 5.4.99.5
   Chorismate -> Prephenate  (cytosol)
   KEGG R01715

12. Prephenate:NAD+ oxidoreductase(decarboxylating) (rxn01268_c0), EC 1.3.1.12
   NAD + Prephenate -> NADH + CO2 + p-hydroxyphenylpyruvate  (cytosol)
   Genes: YE0851
   KEGG R01728

13. Prephenate:NADP+ oxidoreductase(decarboxylating) (rxn01269_c0), EC 1.3.1.13
   NADP + Prephenate -> NADPH + CO2 + p-hydroxyphenylpyruvate  (cytosol)
   Genes: YE0851
   KEGG R01730

14. prephenate hydro-lyase (decarboxylating; phenylpyruvate-forming) (rxn01000_c0), EC 4.2.1.51, 4.2.1.91
   H+ + Prephenate -> H2O + CO2 + Phenylpyruvate  (cytosol)
   Genes: YE0852
   KEGG R01373

15. L-arogenate:2-oxoglutarate aminotransferase (rxn01270_c0), EC 2.6.1.57, 2.6.1.78
   Oxaloacetate + Pretyrosine <-> L-Aspartate + Prephenate  (cytosol)
   Genes: YE3847 or YE0799
   KEGG R01731

16. Shikimate:NADP+ 3-oxidoreductase (rxn01740_c0), EC 1.1.1.25, 1.1.1.282
   NADP + Shikimate <-> NADPH + H+ + 3-Dehydroshikimate  (cytosol)
   Genes: YE3884 or YE1700
   KEGG R02413

17. Phosphoenolpyruvate:D-erythrose-4-phosphate C-(1-carboxyvinyl)transferase (phosphate hydrolysing, 2-carboxy-2-oxoethyl-forming) (rxn01332_c0), EC 2.5.1.54, 4.1.2.15
   H2O + Phosphoenolpyruvate + D-Erythrose4-phosphate -> Phosphate + DAHP  (cytosol)
   Genes: YE0850 and YE2925 and YE2178
   KEGG R01826

18. 2-Dehydro-3-deoxy-D-arabino-heptonate 7-phosphate phosphate-lyase (cyclyzing) (rxn02212_c0), EC 4.2.3.4
   DAHP -> Phosphate + 5-Dehydroquinate  (cytosol)
   Genes: YE3974
   KEGG R03083

19. 3-Dehydroquinate hydro-lyase (rxn02213_c0), EC 4.2.1.10
   5-Dehydroquinate -> H2O + 3-Dehydroshikimate  (cytosol)
   Genes: YE3810
   KEGG R03084

Genes: YE2213, YE2214, YE3975, YE3188, YE0851, YE3974, YE2209, YE2210, YE3884, YE1700, YE0852, YE1281, YE3847, YE0799, YE2212, YE2211, YE1538, YE3810, YE0850, YE2925, YE2178